C5-Branched dibasic acid metabolism in Pirellula staleyi (strain ATCC 27377 / DSM 6068 / ICPB 4128)
Subsystem of Path2Models BMID000000140413, a genome-scale metabolic model of Pirellula staleyi (strain ATCC 27377 / DSM 6068 / ICPB 4128). It holds 5 reactions and 7 genes.
The model assigns no subsystems; reactions are grouped by the KEGG pathway of their KEGG reaction, so a group may be only a fragment of its pathway. Arrows are two-way because the pipeline did not curate directions.

1. R03898 (MNXR15483_i), EC 4.2.1.35
   H2O + citraconate(2-) <-> D-erythro-3-methylmalate(2-)  (intracellular)
   Genes: Psta_3945 or Psta_3946
   KEGG R03898

2. (2R,3S)-3-methylmalate:NAD+ oxidoreductase (MNXR14719_i), EC 1.1.1.85, 1.1.1.n5
   NADH(2-) + CO(2) + 2-oxobutanoate <-> D-erythro-3-methylmalate(2-) + NAD(+)  (intracellular)
   Genes: Psta_2334
   KEGG R00994

3. (R)-2-Methylmalate hydro-lyase (MNXR7636_i), EC 4.2.1.35
   H2O + citraconate(2-) <-> D-citramalate(2-)  (intracellular)
   Genes: Psta_3945 or Psta_3946
   KEGG R03896

4. pyruvate:pyruvate acetaldehydetransferase (decarboxylating) (MNXR392_i), EC 2.2.1.6, 4.1.3.18
   H(+) + 2 pyruvate <-> CO(2) + 2-acetyllactate  (intracellular)
   Genes: Psta_1779 or Psta_4688
   KEGG R00006, R00226

5. Itaconate:CoA ligase (ADP-forming) (MNXR3139_i), EC 6.2.1.5
   CoA + itaconate(2-) + ATP <-> itaconyl-CoA(5-) + ADP + phosphate  (intracellular)
   Genes: Psta_4325 or Psta_4326
   KEGG R02404